One subsystem of Path2Models BMID000000140554, a genome-scale metabolic model of Vibrio fischeri (strain MJ11): 2 reactions and 4 genes.
The model assigns no subsystems; reactions are grouped by the KEGG pathway of their KEGG reaction, so a group may be only a fragment of its pathway. Arrows are two-way because the pipeline did not curate directions.

1. trans-3-Chloro-2-propene-1-ol:NAD+ oxidoreductase, EC 1.1.1.1
   H(+) + NADH(2-) + trans-3-Chloroallyl aldehyde <-> 3-chloroprop-2-en-1-ol + NAD(+)  (intracellular)
   Genes: VFMJ11_0659 or VFMJ11_0663 or VFMJ11_0957 or VFMJ11_1266

2. cis-3-chloro-2-propene-1-ol:NAD+ oxidoreductase, EC 1.1.1.1
   H(+) + NADH(2-) + cis-3-Chloroallyl aldehyde <-> cis-3-chloroprop-2-en-1-ol + NAD(+)  (intracellular)
   Genes: VFMJ11_0659 or VFMJ11_0663 or VFMJ11_0957 or VFMJ11_1266

Genes: VFMJ11_0659, VFMJ11_0663, VFMJ11_0957, VFMJ11_1266

Subsystem: Chloroalkane and chloroalkene degradation